Stanieria-Cyanosphaera (paromita98/RECONSTRUCTION-OF-GENOME-SCALE-METABOLIC-MODEL): methyl tert-butyl ether degradation
Organism: Stanieria cyanosphaera
21 reactions and 1 gene.

1. Acetyl-CoA:acetyl-CoA C-acetyltransferase (rxn00178_c0), EC 2.3.1.9
   2 Acetyl-CoA <=> CoA + Acetoacetyl-CoA  (cytosol)
   Genes: NC_019748_1_4786513_4787691

2. (S)-3-Hydroxybutanoyl-CoA:NAD+ oxidoreductase (rxn01451_c0), EC 1.1.1.35
   NAD + (S)-3-Hydroxybutyryl-CoA <=> H+ + NADH + Acetoacetyl-CoA  (cytosol)

3. butanoyl-CoA:acetyl-CoA C-butanoyltransferase (rxn00874_c0), EC 2.3.1.9, 2.3.1.16
   Acetyl-CoA + Butyryl-CoA <=> CoA + 3-Oxohexanoyl-CoA  (cytosol)

4. (S)-Hydroxyhexanoyl-CoA:NAD+ oxidoreductase (rxn03249_c0), EC 1.1.1.35
   NAD + (S)-Hydroxyhexanoyl-CoA <=> H+ + NADH + 3-Oxohexanoyl-CoA  (cytosol)

5. (S)-3-Hydroxyhexadecanoyl-CoA:NAD+ oxidoreductase (rxn03239_c0), EC 1.1.1.35
   NAD + (S)-3-Hydroxyhexadecanoyl-CoA <=> H+ + NADH + 3-Oxopalmitoyl-CoA  (cytosol)

6. (S)-3-Hydroxydodecanoyl-CoA:NAD+ oxidoreductase (rxn03242_c0), EC 1.1.1.35
   NAD + (S)-3-Hydroxydodecanoyl-CoA <=> H+ + NADH + 3-Oxododecanoyl-CoA  (cytosol)

7. (S)-Hydroxydecanoyl-CoA:NAD+ oxidoreductase (rxn03244_c0), EC 1.1.1.35
   NAD + (S)-Hydroxydecanoyl-CoA <=> H+ + NADH + 3-Oxodecanoyl-CoA  (cytosol)

8. (S)-Hydroxyoctanoyl-CoA:NAD+ oxidoreductase (rxn03246_c0), EC 1.1.1.35
   NAD + (S)-Hydroxyoctanoyl-CoA <=> H+ + NADH + 3-Oxooctanoyl-CoA  (cytosol)

9. 3alpha,7alpha,24-trihydroxy-5beta-cholestanoyl-CoA:NAD+ oxidoreductase (rxn03287_c0), EC 1.1.1.35
   NAD + 3alpha,7alpha,24-Trihydroxy-5beta-cholestanoyl-CoA <=> H+ + NADH + 3alpha,7alpha-Dihydroxy-5beta-24-oxocholestanoyl-CoA  (cytosol)

10. 3alpha,7alpha,12alpha,24-tetrahydroxy-5beta-cholestanoyl-CoA:NAD+ oxidoreductase (rxn03289_c0), EC 1.1.1.35
   NAD + 3alpha,7alpha,12alpha,24-Tetrahydroxy-5beta-cholestanoyl-CoA <=> H+ + NADH + 3alpha,7alpha,12alpha-Trihydroxy-5beta-24-oxocholestanoyl-CoA  (cytosol)

11. 3alpha,7alpha,12alpha,24-tetrahydroxy-5beta-cholestanoyl-CoA:NAD+ oxidoreductase (rxn15495_c0), EC 1.1.1.35
   NAD + (24R,25R)-3alpha,7alpha,12alpha,24-Tetrahydroxy-5beta-cholestan-26- oyl-CoA <=> H+ + NADH + 3alpha,7alpha,12alpha-Trihydroxy-5beta-24-oxocholestanoyl-CoA  (cytosol)

12. (3S)-3-Hydroxyacyl-CoA:NAD+ oxidoreductase (rxn03860_c0), EC 1.1.1.35
   NAD + (Hydroxymethylphenyl)succinyl-CoA <=> H+ + NADH + Benzoylsuccinyl-CoA  (cytosol)

13. (S)-3-hydroxyacyl-CoA:NAD+ oxidoreductase (rxn04750_c0), EC 1.1.1.35
   H+ + NADH + 3-Oxoadipyl-CoA => NAD + (3S)-3-Hydroxyadipyl-CoA  (cytosol)

14. (3S)-3-Hydroxyacyl-CoA:NAD+ oxidoreductase (rxn06037_c0), EC 1.1.1.35
   NAD + (S)-3-Hydroxyacyl-CoA <=> H+ + NADH + 3-Oxoacyl-CoA  (cytosol)

15. (S)-3-Hydroxytetradecanoyl-CoA:NAD+ oxidoreductase (rxn06777_c0), EC 1.1.1.35
   H+ + NADH + 3-Oxotetradecanoyl-CoA => NAD + (S)-3-Hydroxytetradecanoyl-CoA  (cytosol)

16. rxn07680 (rxn07680_c0), EC 1.1.1.35
   NAD + 3-Hydroxy-OPC8-CoA <=> H+ + NADH + 3-Oxo-OPC8-CoA  (cytosol)

17. rxn07684 (rxn07684_c0), EC 1.1.1.35
   NAD + 3-Hydroxy-OPC6-CoA <=> H+ + NADH + 3-Oxo-OPC6-CoA  (cytosol)

18. rxn07688 (rxn07688_c0), EC 1.1.1.35
   NAD + 3-Hydroxy-OPC4-CoA <=> H+ + NADH + 3-Oxo-OPC4-CoA  (cytosol)

19. 3-hydroxy-5-methylhex-4-enoyl-CoA:NAD+ oxidoreductase (rxn07883_c0), EC 1.1.1.35
   NAD + 3-Hydroxy-5-methylhex-4-enoyl-CoA <=> H+ + NADH + 5-Methyl-3-oxo-4-hexenoyl-CoA  (cytosol)

20. 3-hydroxyacyl-CoA dehydrogenase (3-oxooctadecanoyl-CoA) (rxn08700_c0), EC 1.1.1.35
   NAD + (S)-3-Hydroxyoctadecanoyl-CoA => H+ + NADH + 3-Oxostearoyl-CoA  (cytosol)

21. 3-Hydroxy-2-methylpropanoate:NAD+ oxidoreductase (rxn15510_c0), EC 1.1.1.31
   NAD + (2R)-3-hydroxy-2-methylpropanoate <=> H+ + NADH + (2S)-2-methyl-3-oxopropanoate  (cytosol)